Viral life cycle - HIV-1 - Yersinia pestis A1122
KEGG pathway ypt03250
Organism: Yersinia pestis A1122 (Prokaryotes > Bacteria > Enterobacteria > Yersinia)
Projected from a reference pathway through KEGG orthologs, so not all of it need apply to this organism.
Class: Genetic Information Processing > Information processing in viruses

[Genes]
- A1122_04300: peptidyl-prolyl cis-trans isomerase A (rotamase A) [K03767; EC 5.2.1.8]
